One subsystem of LLm2 (Chrats-Melkonian/mi_cheese), a genome-scale metabolic model of an organism or community that the file does not name: 11 reactions and 9 genes.
The model file names no subsystems; reactions are grouped by the subsystem or pathway that their identifiers have in BiGG, VMH, KEGG or MetaCyc, so a group may be only a fragment of its pathway.

- 2-Dehydro-3-deoxy-D-gluconate 6-phosphate → Glyceraldehyde 3-phosphate + Pyruvate in the cytosol. 2-dehydro-3-deoxy-phosphogluconate aldolase (EC 4.1.2.55), encoded by CHCC6086_ID_19_100.
- Alpha-D-Ribose 5-phosphate + D-Xylulose 5-phosphate ⇌ Glyceraldehyde 3-phosphate + Sedoheptulose 7-phosphate in the cytosol. Transketolase (EC 2.2.1.1), encoded by CHCC6086_ID_19_101.
- D-Erythrose 4-phosphate + D-Xylulose 5-phosphate ⇌ D-Fructose 6-phosphate + Glyceraldehyde 3-phosphate in the cytosol. Transketolase (EC 2.2.1.1), encoded by CHCC6086_ID_19_101.
- Sedoheptulose 1,7-bisphosphate ⇌ Dihydroxyacetone phosphate + D-Erythrose 4-phosphate in the cytosol. Sedoheptulose 1,7-bisphosphate D-glyceraldehyde-3-phosphate-lyase (EC 4.1.2.13), no gene assigned.
- D-Glucose 6-phosphate + NADP+ ⇌ 6-phospho-D-glucono-1,5-lactone + H+ + NADPH in the cytosol. Glucose 6-phosphate dehydrogenase (EC 1.1.1.49), encoded by CHCC6086_ID_17_3.
- 6-phospho-D-glucono-1,5-lactone + H2O → 6-Phospho-D-gluconate + H+ in the cytosol. 6-phosphogluconolactonase (EC 3.1.1.31), encoded by CHCC6086_ID_13_31.
- 6-Phospho-D-gluconate + NADP+ → CO2 + NADPH + D-Ribulose 5-phosphate in the cytosol. Phosphogluconate dehydrogenase (EC 1.1.1.44), encoded by CHCC6086_ID_4_34 or CHCC6086_ID_6_148.
- D-Ribulose 5-phosphate ⇌ D-Xylulose 5-phosphate in the cytosol. Ribulose 5-phosphate 3-epimerase (EC 5.1.3.1), encoded by CHCC6086_ID_1_16.
- Alpha-D-Ribose 5-phosphate ⇌ D-Ribulose 5-phosphate in the cytosol. Ribose-5-phosphate isomerase (EC 5.3.1.6), encoded by CHCC6086_ID_5_40.
- D-Glucose 6-phosphate ⇌ Beta D glucose 6 phosphate in the cytosol. Glucose 6 phosphate isomerase (EC 5.3.1.9), encoded by CHCC6086_ID_13_15.
- H2O + Sedoheptulose 1,7-bisphosphate → Phosphate + Sedoheptulose 7-phosphate in the cytosol. Sedoheptulose-bisphosphatase (EC 3.1.3.37), no gene assigned.

Subsystem: Pentose phosphate pathway